One subsystem of AGORA2 Streptococcus pneumoniae 1974M1 LZD, a genome-scale metabolic model of Streptococcus pneumoniae 1974M1 LZD, version 2.01: 3 reactions.

reaction | equation | compartment | EC | gene rule | PMID
beta-glucuronidase, hyaluronan degradation | Water + hyaluronan → D-glucuronate + hyaluronan degradation product 1 | extracellular space | 3.2.1.31 | - | -
beta-N-acetylhexosaminidase, hyaluronan degradation | Water + hyaluronan degradation product 1 → N-acetyl-D-glucosamine + hyaluronan biosynthesis, precursor 1 | extracellular space | 3.2.1.52 | - | -
beta-glucuronidase, hyaluronan degradation | 2 Water + hyaluronan biosynthesis, precursor 1 → N-acetyl-D-glucosamine + D-glucuronate | extracellular space | 3.2.1.31 | - | -

Subsystem: Hyaluronan metabolism